Ubiquinone and other terpenoid-quinone biosynthesis in Enterococcus sp GMD2E
Subsystem of AGORA2 Enterococcus sp GMD2E, a genome-scale metabolic model of Enterococcus sp GMD2E, version 2.01. It holds 13 reactions and 1 gene.

1. Chorismate pyruvate lyase, EC 4.1.3.40
   chorismate -> 4-hydroxybenzoate + Pyruvate  (cytosol)
   MetaNetX MNXR1161

2. Hydroxybenzoate octaprenyltransferase, EC 2.5.1.39
   4-hydroxybenzoate + all-trans-Octaprenyl diphosphate -> 3-Octaprenyl-4-hydroxybenzoate + Diphosphate  (cytosol)
   MetaNetX MNXR55621

3. Octaprenyl-hydroxybenzoate decarboxylase, EC 4.1.1.-
   3-Octaprenyl-4-hydroxybenzoate + H+ -> 2-Octaprenylphenol + CO2  (cytosol)
   Genes: GMD2E_RS23150
   MetaNetX MNXR3978

4. 2-Octaprenylphenol hydroxylase (anaerobic)
   2-Octaprenylphenol + 2 ATP + 3 H2O + NAD+ -> 2-Octaprenyl-6-hydroxyphenol + 2 ADP + 3 H+ + NADH + 2 phosphate  (cytosol)
   MetaNetX MNXR3981

5. 2-octaprenyl-6-hydroxyphenol methylase, EC 2.1.1.222, 2.1.1.64
   2-Octaprenyl-6-hydroxyphenol + S-Adenosyl-L-methionine -> 2-Octaprenyl-6-methoxyphenol + S-Adenosyl-L-homocysteine + H+  (cytosol)
   MetaNetX MNXR3953

6. 2-octaprenyl-6-methoxyphenol hydroxylase (anaerobic), EC 1.14.13.-
   2-Octaprenyl-6-methoxyphenol + 2 ATP + 3 H2O + NAD+ -> 2-Octaprenyl-6-methoxy-1,4-benzoquinol + 2 ADP + 3 H+ + NADH + 2 phosphate  (cytosol)

7. 2-Octaprenyl-6-methoxy-benzoquinol methylase, EC 2.1.1.201
   2-Octaprenyl-6-methoxy-1,4-benzoquinol + S-Adenosyl-L-methionine -> 2-Octaprenyl-3-methyl-6-methoxy- 1,4-benzoquinol + S-Adenosyl-L-homocysteine + H+  (cytosol)
   MetaNetX MNXR69584

8. 2-Octaprenyl-3-methyl-6-methoxy-1,4-benzoquinol hydroxylase (anaerobic), EC 1.14.13.-
   2-Octaprenyl-3-methyl-6-methoxy- 1,4-benzoquinol + 2 ATP + 3 H2O + NAD+ -> 2-Octaprenyl-3-methyl-5-hydroxy-6-methoxy-1,4-benzoquinol + 2 ADP + 3 H+ + NADH + 2 phosphate  (cytosol)
   MetaNetX MNXR69587

9. 3-Dimethylubiquinonol 3-methyltransferase, EC 2.1.1.64
   2-Octaprenyl-3-methyl-5-hydroxy-6-methoxy-1,4-benzoquinol + S-Adenosyl-L-methionine -> S-Adenosyl-L-homocysteine + H+ + Ubiquinol-8  (cytosol)
   MetaNetX MNXR1632

10. S-adenosylmethione:2-demthylmenaquinone methyltransferase (menaquinone 7), reversed, EC 2.1.1.163
   S-Adenosyl-L-homocysteine + H+ + Menaquinone 7 -> 2-Demethylmenaquinone 7 + S-Adenosyl-L-methionine  (cytosol)
   MetaNetX MNXR81103

11. 1,4-dihydroxy-2-naphthoate polyprenyltransferase, EC 2.5.1.74
   2-Demethylmenaquinone 7 + CO2 + NADH + Diphosphate -> 1,4-Dihydroxy-2-naphthoate + all-trans-Heptaprenyl diphosphate + NAD+  (cytosol)
   MetaNetX MNXR79883

12. 1,4-dihydroxy-2-naphthoate octaprenyltransferase, EC 2.5.1.74
   1,4-Dihydroxy-2-naphthoate + H+ + all-trans-Octaprenyl diphosphate -> 2-Demethylmenaquinol 8 + CO2 + Diphosphate  (cytosol)
   MetaNetX MNXR55224

13. S-adenosylmethione:2-demthylmenaquinole methyltransferase (menaquinone 8), EC 2.1.1.163
   2-Demethylmenaquinol 8 + S-Adenosyl-L-methionine -> S-Adenosyl-L-homocysteine + H+ + Menaquinol 8  (cytosol)
   MetaNetX MNXR710